One subsystem of EMBL GEMs Staphylococcus hominis subsp hominis C80, a genome-scale metabolic model of Staphylococcus hominis subsp hominis C80: 8 reactions and 7 genes.
The model file names no subsystems; reactions are grouped by the subsystem or pathway that their identifiers have in BiGG, VMH, KEGG or MetaCyc, so a group may be only a fragment of its pathway.

1. Glucose 6-phosphate dehydrogenase, EC 1.1.1.49
   D-Glucose 6-phosphate + NADP+ <-> 6-phospho-D-glucono-1,5-lactone + H+ + NADPH  (cytosol)
   Genes: WP_002455311.1

2. 6-phosphogluconolactonase, EC 3.1.1.31
   6-phospho-D-glucono-1,5-lactone + H2O -> 6-Phospho-D-gluconate + H+  (cytosol)
   Genes: WP_002455105.1

3. Phosphogluconate dehydrogenase, EC 1.1.1.44
   6-Phospho-D-gluconate + NADP+ -> CO2 + NADPH + D-Ribulose 5-phosphate  (cytosol)
   Genes: gndA [WP_002449697_1]

4. Ribulose 5-phosphate 3-epimerase, EC 5.1.3.1
   D-Ribulose 5-phosphate <-> D-Xylulose 5-phosphate  (cytosol)
   Genes: rpe [WP_002455440_1]

5. Transketolase, EC 2.2.1.1
   Alpha-D-Ribose 5-phosphate + D-Xylulose 5-phosphate <-> Glyceraldehyde 3-phosphate + Sedoheptulose 7-phosphate  (cytosol)
   Genes: WP_002455377.1

6. Transaldolase, EC 2.2.1.2
   Glyceraldehyde 3-phosphate + Sedoheptulose 7-phosphate <-> D-Erythrose 4-phosphate + D-Fructose 6-phosphate  (cytosol)
   Genes: EGX58_RS09215 [WP_002455171_1]

7. Transketolase, EC 2.2.1.1
   D-Erythrose 4-phosphate + D-Xylulose 5-phosphate <-> D-Fructose 6-phosphate + Glyceraldehyde 3-phosphate  (cytosol)
   Genes: WP_002455377.1

8. Ribose-5-phosphate isomerase, EC 5.3.1.6
   Alpha-D-Ribose 5-phosphate <-> D-Ribulose 5-phosphate  (cytosol)
   Genes: WP_002448572.1

Genes: WP_002455311.1, gndA, WP_002455105.1, rpe, WP_002448572.1, EGX58_RS09215, WP_002455377.1

Subsystem: Pentose phosphate pathway